Nitrogen metabolism in Escherichia coli O111 H8 str CVM9602
Subsystem of AGORA2 Escherichia coli O111 H8 str CVM9602, a genome-scale metabolic model of Escherichia coli O111 H8 str CVM9602, version 2.01. It holds 6 reactions and 3 genes.

1. carbamate hydro-lyase, EC 4.2.1.104
   Cyanate + Water -> Carbamate  (cytosol)
   Genes: BC49_RS15095

2. carbamate hydro-lyase, EC 4.2.1.104
   Carbamate + 2 proton <-> Carbon dioxide + Ammonium  (cytosol)
   Genes: BC49_RS15095

3. Cyanate C-N-lyase
   Cyanate + proton + Bicarbonate <-> Carbamate + Carbon dioxide  (cytosol)
   Genes: BC49_RS15095

4. nitric oxide dioxygenase, EC 1.14.12.17
   Nicotinamide adenine dinucleotide - reduced + 2 Nitric oxide + 2 O2 -> proton + Nicotinamide adenine dinucleotide + 2 Nitrate  (cytosol)
   Genes: 1165942.3.2157_88.peg

5. nitric oxide dioxygenase, EC 1.14.12.17
   Nicotinamide adenine dinucleotide phosphate - reduced + 2 Nitric oxide + 2 O2 -> proton + Nicotinamide adenine dinucleotide phosphate + 2 Nitrate  (cytosol)
   Genes: 1165942.3.2157_88.peg

6. Ureidoglycolate hydrolase, EC 3.5.3.19
   Water + 2 proton + (-)-Ureidoglycolate -> Carbon dioxide + glyoxylate + 2 Ammonium  (cytosol)
   Genes: BC49_RS08465